humanGEM (SysBioChalmers/EnzymeConstrained_humanModels): CoA synthesis
Organism: Homo sapiens
4 reactions and 2 genes.

- ATP + pantothenate -> ADP + H+ + D-4-phosphopantothenate in the mitochondria. Pantothenate Kinase, Mitochondrial (EC 2.7.1.33), encoded by PANK2. PMID 11479594, 11923312, 12554685.
- H2O + dephospho-CoA -> AMP + 2 H+ + phosphopantetheine in the extracellular. Pyrophasphatase (Dephospho Coenzyme A, Extracellular) (EC 3.6.1.9), no gene assigned.
- H2O + phosphopantetheine -> Pi + pantetheine in the extracellular. Phosphatase, Extracellular (EC 3.1.3.-), no gene assigned.
- ATP + cysteine + D-4-phosphopantothenate -> (R)-4-phosphopantothenoyl-cysteine + AMP + H+ + PPi in the cytosol. Phosphopantothenate-Cysteine Ligase (EC 3.1.3.4), encoded by PPCS.

Genes: PANK2, PPCS